B_fragilis_HM_710 (behzadk/ParaGEM): Anaplerotic Reactions
Organism: an organism or community that the file does not name
4 reactions and 4 genes.
The model file names no subsystems; reactions are grouped by the subsystem or pathway that their identifiers have in BiGG, VMH, KEGG or MetaCyc, so a group may be only a fragment of its pathway.

reaction | equation | compartment | EC | gene rule | PMID
ME2: Malic enzyme (NADP) | L-Malate + NADP+ => CO2 + NADPH + Pyruvate | cytosol | 1.1.1.40 | EIY94091_1 | -
PPA: Inorganic diphosphatase | H2O + Diphosphate => H+ + 2 Phosphate | cytosol | 3.6.1.1 | EIY94663_1 or EIY99476_1 | -
PPA2: Inorganic triphosphatase | H2O + Inorganic triphosphate => H+ + Phosphate + Diphosphate | cytosol | 3.6.1.25 | EIY94663_1 or EIY99476_1 | -
PPCK: Phosphoenolpyruvate carboxykinase | ATP + Oxaloacetate => ADP + CO2 + Phosphoenolpyruvate | cytosol | 4.1.1.49 | EIY90167_1 | -

Genes: EIY94091_1, EIY94663_1, EIY99476_1, EIY90167_1